Pyruvate metabolism in Flavonifractor plautii ATCC 29863
Subsystem of AGORA2 Flavonifractor plautii ATCC 29863, a genome-scale metabolic model of Flavonifractor plautii ATCC 29863, version 2.01. It holds 17 reactions and 28 genes.

1. aldehyde dehydrogenase (aminoacetaldehyde, nad[c]), EC 1.2.1.3
   Aminoacetaldehyde + H2O + NAD+ <=> Glycine + 2 H+ + NADH  (cytosol)
   Genes: g.26645.CDS.2617

2. acetate kinase, EC 2.7.2.1
   Acetate + ATP <=> Acetyl phosphate + ADP  (cytosol)
   Genes: g.26645.CDS.636

3. phosphotransacetylase, EC 2.3.1.8
   Acetyl-CoA + phosphate <=> Acetyl phosphate + CoA  (cytosol)
   Genes: g.26645.CDS.1399

4. alcohol dehydrogenase (glycerol), EC 1.1.1.1
   D-Glyceraldehyde + H+ + NADH <=> Glycerol + NAD+  (cytosol)
   Genes: g.26645.CDS.3742 or g.26645.CDS.2546 or g.26645.CDS.2033 or g.26645.CDS.916 or g.26645.CDS.2770 or g.26645.CDS.1941 or g.26645.CDS.1236 or g.26645.CDS.2997 or g.26645.CDS.895 or g.26645.CDS.2462 or g.26645.CDS.1755

5. alcohol dehydrogenase (butanol), EC 1.1.1.-
   butanol + NAD+ <=> Butanal + H+ + NADH  (cytosol)
   Genes: unknown gene and g.26645.CDS.415

6. S lactate acetaldehyde lyase formate forming
   L-lactate => Acetaldehyde + Formate  (cytosol)
   Genes: g.26645.CDS.2612

7. acetaldehyde dehydrogenase (acetylating), EC 1.2.1.10
   Acetaldehyde + CoA + NAD+ <=> Acetyl-CoA + H+ + NADH  (cytosol)
   Genes: g.26645.CDS.916

8. Acetyl-CoA:carbon-dioxide ligase (ADP-forming), EC 6.4.1.2
   Acetyl-CoA + Carboxybiotin-carboxyl-carrier protein => Holocarboxylase (biotin covalent bound to Lys residue of apoC) + Malonyl-CoA  (cytosol)
   Genes: (g.26645.CDS.180 or g.26645.CDS.1130) and (g.26645.CDS.577 or g.26645.CDS.1130)

9. Pyruvate-flavodoxin oxidoreductase (EC 1.2.7.-), EC 1.2.7.1
   Acetyl-CoA + CO2 + Reduced ferredoxin <=> CoA + Oxidized ferredoxin + H+ + Pyruvate  (cytosol)
   Genes: g.26645.CDS.1551

10. pyruvate formate lyase, EC 2.3.1.54
   CoA + Pyruvate => Acetyl-CoA + Formate  (cytosol)
   Genes: g.26645.CDS.596 or g.26645.CDS.245

11. L-Lactate dehydrogenase, irreversible
   2 Ferricytochrome c + L-lactate => 2 Ferrocytochrome C + 2 H+ + Pyruvate  (cytosol)
   Genes: g.26645.CDS.1355

12. L-Lactate dehydrogenase (ubiquinone), EC 1.1.2.3
   L-lactate + Ubiquinone-8 => Pyruvate + Ubiquinol-8  (cytosol)
   Genes: g.26645.CDS.1355

13. L-Lactate dehydrogenase (menaquinone), EC 1.1.2.3
   L-lactate + Menaquinone 8 => Menaquinol 8 + Pyruvate  (cytosol)
   Genes: g.26645.CDS.1355

14. Methylglyoxal Synthase, EC 4.2.3.3
   Dihydroxyacetone phosphate => methylglyoxal + phosphate  (cytosol)
   Genes: g.26645.CDS.1824

15. Lactoylglutathione Lyase, EC 4.4.1.5
   Reduced glutathione + methylglyoxal => (R)-S-lactoylglutathionate(1-)  (cytosol)
   Genes: g.26645.CDS.453

16. Hydroxyacylglutathione Hydrolase, EC 3.1.2.6
   H2O + (R)-S-lactoylglutathionate(1-) => Reduced glutathione + H+ + D-lactate  (cytosol)
   Genes: g.26645.CDS.2140 or g.26645.CDS.3594

17. Pyrophosphate:acetate phosphotransferase
   Acetate + Diphosphate => Acetyl phosphate + phosphate  (cytosol)
   Genes: g.26645.CDS.1361

Genes: g.26645.CDS.2617, g.26645.CDS.916, g.26645.CDS.180, g.26645.CDS.1130, g.26645.CDS.577, g.26645.CDS.636, g.26645.CDS.3742, g.26645.CDS.2546, g.26645.CDS.2033, g.26645.CDS.2770, g.26645.CDS.1941, g.26645.CDS.1236, g.26645.CDS.2997, g.26645.CDS.895, g.26645.CDS.2462, g.26645.CDS.1755, g.26645.CDS.415, g.26645.CDS.2140, g.26645.CDS.3594, g.26645.CDS.2612, g.26645.CDS.453, g.26645.CDS.1355, g.26645.CDS.1824, g.26645.CDS.596, g.26645.CDS.245, g.26645.CDS.1551, g.26645.CDS.1361, g.26645.CDS.1399